One subsystem of Enterobacter-Hormaechei (paromita98/RECONSTRUCTION-OF-GENOME-SCALE-METABOLIC-MODEL), a genome-scale metabolic model of Enterobacter hormaechei: 4 reactions and 1 gene.

reaction | equation | compartment | EC | gene rule | PMID
ATP:cob(I)yrinic acid-a,c-diamide Cobeta-adenosyltransferase | ATP + Cob(I)yrinate diamide <=> Triphosphate + Adenosyl cobyrinate diamide | cytosol | 2.5.1.17 | NZ_CP035385_1_2619784_2620371 | -
ATP:cobinamide Cobeta-adenosyltransferase | ATP + Cobinamide <=> Triphosphate + Adenosyl cobinamide | cytosol | 2.5.1.17 | NZ_CP035385_1_2619784_2620371 | -
ATP:cob(I)alamin Co-beta-adenosyltransferase | ATP + Cbl <=> Triphosphate + Calomide | cytosol | 2.5.1.17 | NZ_CP035385_1_2619784_2620371 | -
cob(I)alamin adenosyltransferase | H2O + ATP + Cbl => PPi + Phosphate + H+ + Calomide | cytosol | 2.5.1.17 | NZ_CP035385_1_2619784_2620371 | -

Subsystem: adenosylcobalamin salvage from cobalamin